374_genome (pavan-kumar-s/community_modelling): tetradecanoate biosynthesis (mitochondria)
Organism: an organism or community that the file does not name
47 reactions and 5 genes.

1. (3R)-3-Hydroxybutanoyl-[acyl-carrier-protein] hydro-lyase (rxn05330_c0), EC 2.3.1.85, 2.3.1.86
   D-3-Hydroxyhexanoyl-[acp] <=> H2O + (2E)-Hexenoyl-[acp]  (cytosol)
   Genes: NODE_2_443594_442839

2. Hexanoyl-[acyl-carrier protein]:oxoacyl- and enoyl-reducing and thioester-hydrolysing) (rxn05357_c0), EC 2.3.1.86, 2.3.1.85
   H+ + NADPH + (2E)-Hexenoyl-[acp] => NADP + Hexanoyl-ACP  (cytosol)
   Genes: NODE_2_443594_442839

3. hexanoyl-[acyl-carrier protein]:malonyl-[acyl-carrier-protein] C-acyltransferase (decarboxylating) (rxn05350_c0), EC 2.3.1.179, 2.3.1.41
   H+ + Hexanoyl-ACP + Malonyl-acyl-carrierprotein- => CO2 + 3-oxooctanoyl-acp + ACP  (cytosol)
   Genes: NODE_2_443594_442839 or NODE_1_346303_347259

4. (3R)-3-Hydroxyoctanoyl-[acyl-carrier-protein]:NADP+ oxidoreductase (rxn05341_c0), EC 2.3.1.85, 2.3.1.86
   NADP + (R)-3-Hydroxyoctanoyl-[acyl-carrier protein] <=> H+ + NADPH + 3-oxooctanoyl-acp  (cytosol)
   Genes: NODE_2_443594_442839 or NODE_1_349491_350231

5. (3R)-3-Hydroxypalmitoyl-[acyl-carrier-protein] hydro-lyase (rxn05332_c0), EC 2.3.1.85, 2.3.1.86
   R-3-hydroxypalmitoyl-acyl-carrierprotein- <=> H2O + (2E)-Hexadecenoyl-[acp]  (cytosol)
   Genes: NODE_2_443594_442839

6. Hexadecanoyl-[acyl-carrier protein:malonyl-CoA C-acyltransferase(decarboxylating, oxoacyl- and enoyl-reducing and thioester-hydrolysing) (rxn05354_c0), EC 2.3.1.86, 2.3.1.85
   H+ + NADPH + (2E)-Hexadecenoyl-[acp] => NADP + hexadecanoyl-acp  (cytosol)
   Genes: NODE_2_443594_442839

7. (3R)-3-Hydroxybutanoyl-[acyl-carrier-protein] hydro-lyase (rxn05334_c0), EC 2.3.1.85, 2.3.1.86
   (R)-3-Hydroxyoctanoyl-[acyl-carrier protein] => H2O + (2E)-Octenoyl-[acp]  (cytosol)
   Genes: NODE_2_443594_442839

8. Octanoyl-[acyl-carrier protein]:malonyl-CoA C-acyltransferase(decarboxylating, oxoacyl- and enoyl-reducing and thioester-hydrolysing) (rxn05352_c0), EC 2.3.1.86, 2.3.1.85
   H+ + NADPH + (2E)-Octenoyl-[acp] => NADP + Octanoyl-ACP  (cytosol)
   Genes: NODE_2_443594_442839

9. Octanoyl-[acyl-carrier protein]:malonyl-[acyl-carrier-protein] C-acyltransferase (decarboxylating) (rxn05343_c0), EC 2.3.1.179, 2.3.1.41
   H+ + Octanoyl-ACP + Malonyl-acyl-carrierprotein- => CO2 + 3-oxodecanoyl-acp + ACP  (cytosol)
   Genes: NODE_2_443594_442839 or NODE_1_346303_347259

10. (3R)-3-Hydroxydecanoyl-[acyl-carrier-protein]:NADP+ oxidoreductase (rxn05338_c0), EC 2.3.1.85, 2.3.1.86
   H+ + NADPH + 3-oxodecanoyl-acp => NADP + (R)-3-Hydroxydecanoyl-[acyl-carrier protein]  (cytosol)
   Genes: NODE_2_443594_442839 or NODE_1_349491_350231

11. (3R)-3-Hydroxybutanoyl-[acyl-carrier-protein] hydro-lyase (rxn05333_c0), EC 2.3.1.85, 2.3.1.86
   (R)-3-Hydroxydecanoyl-[acyl-carrier protein] <=> H2O + (2E)-Decenoyl-[acp]  (cytosol)
   Genes: NODE_2_443594_442839

12. Decanoyl-[acyl-carrier protein]:malonyl-CoA C-acyltransferase(decarboxylating, oxoacyl- and enoyl-reducing and thioester-hydrolysing) (rxn05356_c0), EC 2.3.1.86, 2.3.1.85
   H+ + NADPH + (2E)-Decenoyl-[acp] => NADP + Decanoyl-ACP  (cytosol)
   Genes: NODE_2_443594_442839

13. Decanoyl-[acyl-carrier protein]:malonyl-[acyl-carrier-protein] C-acyltransferase (decarboxylating) (rxn05348_c0), EC 2.3.1.179, 2.3.1.41
   H+ + Decanoyl-ACP + Malonyl-acyl-carrierprotein- => CO2 + 3-oxododecanoyl-acp + ACP  (cytosol)
   Genes: NODE_2_443594_442839 or NODE_1_346303_347259

14. (3R)-3-Hydroxydodecanoyl-[acyl-carrier-protein]:NADP+ oxidoreductase (rxn05340_c0), EC 2.3.1.85, 2.3.1.86
   NADP + D-3-Hydroxydodecanoyl-[acp] <=> H+ + NADPH + 3-oxododecanoyl-acp  (cytosol)
   Genes: NODE_2_443594_442839 or NODE_1_349491_350231

15. fatty-acyl-ACP hydrolase (rxn08433_c0), EC 3.1.2.14
   H2O + Decanoyl-ACP => H+ + ACP + Decanoate  (cytosol)

16. fatty-acyl-ACP hydrolase (rxn08438_c0), EC 3.1.2.14
   H2O + Octanoyl-ACP => H+ + ACP + octanoate  (cytosol)

17. (3R)-3-Hydroxypalmitoyl-[acyl-carrier-protein] hydro-lyase (rxn05335_c0), EC 2.3.1.85, 2.3.1.86
   HMA <=> H2O + (2E)-Tetradecenoyl-[acp]  (cytosol)
   Genes: NODE_2_443594_442839

18. Tetradecanoyl-[acyl-carrier protein]:malonyl-CoA C-acyltransferase(decarboxylating, oxoacyl- and enoyl-reducing and thioester-hydrolysing) (rxn05351_c0), EC 2.3.1.86, 2.3.1.85
   H+ + NADPH + (2E)-Tetradecenoyl-[acp] => NADP + Myristoyl-ACP  (cytosol)
   Genes: NODE_2_443594_442839

19. Tetradecanoyl-[acyl-carrier protein]:malonyl-[acyl-carrier-protein] C-acyltransferase (decarboxylating) (rxn05344_c0), EC 2.3.1.179, 2.3.1.41
   H+ + Myristoyl-ACP + Malonyl-acyl-carrierprotein- => CO2 + 3-oxohexadecanoyl-acp + ACP  (cytosol)
   Genes: NODE_2_443594_442839 or NODE_1_346303_347259

20. (3R)-3-Hydroxypalmitoyl-[acyl-carrier-protein]:NADP+ oxidoreductase (rxn05336_c0), EC 2.3.1.85, 2.3.1.86
   NADP + R-3-hydroxypalmitoyl-acyl-carrierprotein- <=> H+ + NADPH + 3-oxohexadecanoyl-acp  (cytosol)
   Genes: NODE_2_443594_442839 or NODE_1_349491_350231

21. fatty-acyl-ACP hydrolase (rxn08434_c0), EC 3.1.2.14
   H2O + Myristoyl-ACP => H+ + ACP + Myristic acid  (cytosol)

22. (3R)-3-Hydroxyhexanoyl-[acyl-carrier-protein]:NADP+ oxidoreductase (rxn05337_c0), EC 2.3.1.85, 2.3.1.86
   NADP + D-3-Hydroxyhexanoyl-[acp] <=> H+ + NADPH + 3-Oxohexanoyl-[acp]  (cytosol)
   Genes: NODE_2_443594_442839 or NODE_1_349491_350231

23. (3R)-3-Hydroxybutanoyl-[acyl-carrier protein]:NADP+ oxidoreductase (rxn05339_c0), EC 2.3.1.85, 2.3.1.86
   NADP + (R)-3-Hydroxybutanoyl-[acyl-carrier protein] <=> H+ + NADPH + Acetoacetyl-ACP  (cytosol)
   Genes: NODE_2_443594_442839 or NODE_1_349491_350231

24. (3R)-3-Hydroxytetradecanoyl-[acyl-carrier-protein]:NADP+ oxidoreductase (rxn05342_c0), EC 2.3.1.85, 2.3.1.86
   NADP + HMA <=> H+ + NADPH + 3-oxotetradecanoyl-acp  (cytosol)
   Genes: NODE_2_443594_442839 or NODE_1_349491_350231

25. butyryl-[acyl-carrier protein]:malonyl-[acyl-carrier-protein] C-acyltransferase (decarboxylating) (rxn05346_c0), EC 2.3.1.179, 2.3.1.41
   H+ + Butyryl-ACP + Malonyl-acyl-carrierprotein- => CO2 + 3-Oxohexanoyl-[acp] + ACP  (cytosol)
   Genes: NODE_2_443594_442839 or NODE_1_346303_347259

26. Dodecanoyl-[acyl-carrier protein]: malonyl-CoA C-acyltransferase(decarboxylating, oxoacyl- and enoyl-reducing and thioester-hydrolysing) (rxn05355_c0), EC 2.3.1.86, 2.3.1.85
   H+ + NADPH + (2E)-Dodecenoyl-[acp] => NADP + Dodecanoyl-ACP  (cytosol)
   Genes: NODE_2_443594_442839

27. dodecanoyl-[acyl-carrier-protein]:malonyl-[acyl-carrier-protein] C-acyltransferase (decarboxylating) (rxn05345_c0), EC 2.3.1.179, 2.3.1.41
   H+ + Dodecanoyl-ACP + Malonyl-acyl-carrierprotein- => CO2 + 3-oxotetradecanoyl-acp + ACP  (cytosol)
   Genes: NODE_2_443594_442839 or NODE_1_346303_347259

28. Dodecanoyl-[acyl-carrier-protein] hydrolase (rxn06556_c0), EC 3.1.2.21
   H2O + Dodecanoyl-ACP => H+ + ACP + ddca  (cytosol)
   Genes: NODE_1_481151_478827

29. 3-oxoacyl-[acyl-carrier-protein] synthase (n-C12:1) (rxn07997_c0), EC 2.3.1.179, 2.3.1.41
   H+ + Malonyl-acyl-carrierprotein- + cis-dec-3-enoyl-[acyl-carrier protein] => CO2 + ACP + 3-oxo-cis-dodec-5-enoyl-[acyl-carrier protein]  (cytosol)
   Genes: NODE_1_350256_351491

30. 3-oxoacyl-[acyl-carrier-protein] reductase (n-C12:1) (rxn07987_c0), EC 1.1.1.100
   H+ + NADPH + 3-oxo-cis-dodec-5-enoyl-[acyl-carrier protein] <=> NADP + (R)-3-hydroxy-cis-dodec-5-enoyl-[acyl-carrier protein]  (cytosol)
   Genes: NODE_1_349491_350231

31. 3-oxoacyl-[acyl-carrier-protein] synthase (n-C14:1) (rxn07998_c0), EC 2.3.1.179, 2.3.1.41
   H+ + Malonyl-acyl-carrierprotein- + cis-dodec-5-enoyl-[acyl-carrier protein] => CO2 + ACP + 3-oxo-cis-myristol-7-eoyl-[acyl-carrier protein]  (cytosol)
   Genes: NODE_1_350256_351491

32. 3-oxoacyl-[acyl-carrier-protein] reductase (n-C14:1) (rxn07989_c0), EC 1.1.1.100
   H+ + NADPH + 3-oxo-cis-myristol-7-eoyl-[acyl-carrier protein] <=> NADP + (R)-3-hydroxy-cis-myristol-7-eoyl-[acyl-carrier protein]  (cytosol)
   Genes: NODE_1_349491_350231

33. 3-oxoacyl-[acyl-carrier-protein] synthase (n-C16:1) (rxn08000_c0), EC 2.3.1.179, 2.3.1.41
   H+ + Malonyl-acyl-carrierprotein- + Tetradecenoyl-ACP => CO2 + ACP + 3-oxo-cis-palm-9-eoyl-[acyl-carrier protein]  (cytosol)
   Genes: NODE_1_350256_351491

34. 3-oxoacyl-[acyl-carrier-protein] reductase (n-C16:1) (rxn07991_c0), EC 1.1.1.100
   H+ + NADPH + 3-oxo-cis-palm-9-eoyl-[acyl-carrier protein] <=> NADP + (R)-3-hydroxy-cis-palm-9-eoyl-[acyl-carrier protein]  (cytosol)
   Genes: NODE_1_349491_350231

35. 3-oxoacyl-[acyl-carrier-protein] synthase (n-C18:0) (rxn08001_c0), EC 2.3.1.179, 2.3.1.41
   H+ + Malonyl-acyl-carrierprotein- + Palmitoyl-ACP => CO2 + ACP + 3-Oxooctadecanoyl-[acyl-carrier protein]  (cytosol)
   Genes: NODE_1_350256_351491

36. 3-oxoacyl-[acyl-carrier-protein] reductase (n-C18:0) (rxn07992_c0), EC 1.1.1.100
   H+ + NADPH + 3-Oxooctadecanoyl-[acyl-carrier protein] <=> NADP + R-3-Hydroxyoctadecanoyl-acyl-carrierprotein-  (cytosol)
   Genes: NODE_1_349491_350231

37. 3-oxoacyl-[acyl-carrier-protein] synthase (n-C18:1) (rxn08002_c0), EC 2.3.1.179, 2.3.1.41
   H+ + Malonyl-acyl-carrierprotein- + Hexadecenoyl-ACP => CO2 + ACP + 3-oxo-cis-vacc-11-enoyl-[acyl-carrier protein]  (cytosol)
   Genes: NODE_1_350256_351491

38. 3-oxoacyl-[acyl-carrier-protein] reductase (n-C18:1) (rxn07993_c0), EC 1.1.1.100
   H+ + NADPH + 3-oxo-cis-vacc-11-enoyl-[acyl-carrier protein] <=> NADP + (R)-3-hydroxy-cis-vacc-11-enoyl-[acyl-carrier protein]  (cytosol)
   Genes: NODE_1_349491_350231

39. fatty-acyl-ACP hydrolase (rxn09456_c0), EC 3.1.2.14
   H2O + Octadecanoyl-ACP => H+ + ACP + ocdca  (cytosol)

40. b-ketoacyl synthetase (Iso-C14:0) (rxn13667_c0), EC 2.3.1.179, 2.3.1.41
   12 H+ + 8 NADPH + 4 Malonyl-acyl-carrierprotein- + Iso-C6:0 ACP => 4 H2O + 8 NADP + 4 CO2 + 4 ACP + Iso-C14:0 ACP  (cytosol)
   Genes: NODE_1_350256_351491

41. b-ketoacyl synthetase (Iso-C15:0) (rxn13668_c0), EC 2.3.1.179, 2.3.1.41
   12 H+ + 8 NADPH + 4 Malonyl-acyl-carrierprotein- + Iso-C7:0 ACP => 4 H2O + 8 NADP + 4 CO2 + 4 ACP + iso-C15:0 ACP  (cytosol)
   Genes: NODE_1_350256_351491

42. b-ketoacyl synthetase (C15:0) (rxn13669_c0), EC 2.3.1.179, 2.3.1.41
   15 H+ + 10 NADPH + 5 Malonyl-acyl-carrierprotein- + Fatty Acid (n-C5:0 ACP) => 5 H2O + 10 NADP + 5 CO2 + 5 ACP + pentadecanoyl-ACP (n-C15:0ACP)  (cytosol)
   Genes: NODE_1_350256_351491

43. b-ketoacyl synthetase (Iso-C16:0) (rxn13671_c0), EC 2.3.1.179, 2.3.1.41
   15 H+ + 10 NADPH + 5 Malonyl-acyl-carrierprotein- + Iso-C6:0 ACP => 5 H2O + 10 NADP + 5 CO2 + 5 ACP + Iso-C16:0 ACP  (cytosol)
   Genes: NODE_1_350256_351491

44. b-ketoacyl synthetase (C17:0) (rxn13673_c0), EC 2.3.1.179, 2.3.1.41
   18 H+ + 12 NADPH + 6 Malonyl-acyl-carrierprotein- + Fatty Acid (n-C5:0 ACP) => 6 H2O + 12 NADP + 6 CO2 + 6 ACP + heptadecanoyl-ACP (n-C17:0ACP)  (cytosol)
   Genes: NODE_1_350256_351491

45. MALONYL-ACPDECARBOX-RXN (rxn27984_c0), EC 2.3.1.179, 2.3.1.41
   H+ + Malonyl-acyl-carrierprotein- => CO2 + Acetyl-ACP  (cytosol)
   Genes: NODE_1_350256_351491

46. Acyl-[acyl-carrier-protein]:malonyl-[acyl-carrier-protein] C-acyltransferase (decarboxylating) (rxn05347_c0), EC 2.3.1.179, 2.3.1.41
   H+ + Malonyl-acyl-carrierprotein- + Acetyl-ACP => CO2 + Acetoacetyl-ACP + ACP  (cytosol)
   Genes: NODE_2_443594_442839 or NODE_1_346303_347259

47. RXN-9548 (rxn34724_c0), EC 3.1.2.14
   H2O + Stearoyl-[acyl-carrier protein] => H+ + ACP + ocdca  (cytosol)